gallate degradation III (anaerobic) in an organism or community that the file does not name
Subsystem of 378_genome (pavan-kumar-s/community_modelling), a genome-scale metabolic model of an organism or community that the file does not name. It holds 8 reactions and 5 genes.

1. Butyryl-CoA dehydrogenase (Etf complex) (rxn90001_c0), EC 1.3.1.109
   2 NADH + Crotonyl-CoA + 2 Oxidizedferredoxin -> 2 NAD + Butyryl-CoA + 2 Reducedferredoxin  (cytosol)
   Genes: NODE_1_1596134_1597135

2. Butanoyl-CoA:acetate CoA-transferase (rxn00875_c0), EC 2.8.3.1, 2.8.3.8
   Acetate + Butyryl-CoA <-> Acetyl-CoA + Butyrate  (cytosol)
   Genes: NODE_1_289752_290591 or NODE_3_857633_858475

3. acetyl-CoA:phosphate acetyltransferase (rxn00173_c0), EC 2.3.1.8
   Phosphate + Acetyl-CoA <-> CoA + Acetylphosphate  (cytosol)
   Genes: NODE_3_767440_766451

4. ATP:acetate phosphotransferase (rxn00225_c0), EC 2.7.2.1
   ATP + Acetate <-> ADP + Acetylphosphate  (cytosol)
   Genes: NODE_3_766400_765201

5. Acetoacetyl-CoA:acetate CoA-transferase (rxn00990_c0), EC 2.8.3.1, 2.8.3.8
   Acetate + Acetoacetyl-CoA <-> Acetyl-CoA + Acetoacetate  (cytosol)
   Genes: NODE_1_289752_290591 or NODE_3_857633_858475

6. 3-hydroxy-5-oxohexanoyl-CoA:acetate CoA-transferase (rxn07623_c0), EC 2.8.3.1, 2.8.3.8
   H+ + Acetyl-CoA + 3-Hydroxy-5-oxohexanoate <-> Acetate + 3-Hydroxy-5-oxohexanoyl-CoA  (cytosol)
   Genes: NODE_1_289752_290591 or NODE_3_857633_858475

7. Acyl-CoA:acetate CoA-transferase (rxn05833_c0), EC 2.8.3.1, 2.8.3.8
   Acetate + Acyl-CoA -> H+ + Acetyl-CoA + Alkanate  (cytosol)
   Genes: NODE_1_289752_290591 or NODE_3_857633_858475

8. Acetyl-CoA:hexanoate-CoA transferase (rxn08733_c0), EC 2.8.3.1, 2.8.3.8
   Acetyl-CoA + Hexanoate <-> Acetate + Hexanoyl-CoA  (cytosol)
   Genes: NODE_1_289752_290591 or NODE_3_857633_858475